A KEGG organism pathway
Organism: Microplitis demolitor (Eukaryotes > Animals > Insects > Hymenoptera) (part 2 of 2)
Genes are placed on KEGG's reference pathway by orthology. The organism may not use every step.

Further reactions:
  Links Triacylglycerol and 1,2-Diacyl-sn-glycerol. Triacylglycerol + CoA <=> 1,2-Diacyl-sn-glycerol + Acyl-CoA (R02251, EC 2.3.1.20). Catalysed by diacylglycerol O-acyltransferase 1: mdy (103568794).
  Phosphatidylcholine <=> (9Z,12Z,15Z)-Octadecatrienoic acid. Phosphatidylcholine + H2O <=> 1-Acyl-sn-glycero-3-phosphocholine + (9Z,12Z,15Z)-Octadecatrienoic acid (R07859, EC 3.1.1.4). Catalysed by secretory phospholipase A2: 103568743, 103570877, 103573727, 103573728, 103573731, 103579412, GXIVsPLA2 (103580353), 106693374; phospholipase B1, membrane-associated: 103574893.
  Phosphatidylethanolamine <=> 1,2-Diacyl-sn-glycerol. Phosphatidylethanolamine + H2O <=> 1,2-Diacyl-sn-glycerol + Ethanolamine phosphate (R02052, EC 3.1.4.62). Catalysed by sphingomyelin synthase / ceramide phosphoethanolamine synthase / phosphatidylethanolamine phospholipase C: 103575346; ceramide phosphoethanolamine synthase / phosphatidylethanolamine phospholipase C: SMSr (103572070).
  Phosphatidylethanolamine <=> 1,2-Diacyl-sn-glycerol. CDP-ethanolamine + 1,2-Diacyl-sn-glycerol <=> CMP + Phosphatidylethanolamine (R02057, EC 2.7.8.1). Catalysed by ethanolaminephosphotransferase: 103569163; choline/ethanolamine phosphotransferase: bbc (103569897).
  ADP <=> ATP. ATP + NDP <=> ADP + Nucleoside triphosphate (R00331, EC 2.7.4.6). Catalysed by nucleoside-diphosphate kinase: nmdyn-D7 (103569259), nmdyn-D6 (103570922), awd (103572799).
  L-Ornithine <=> L-Glutamate 5-semialdehyde. L-Ornithine + 2-Oxoglutarate <=> L-Glutamate 5-semialdehyde + L-Glutamate (R00667, EC 2.6.1.13). Catalysed by ornithine--oxo-acid transaminase: Oat (103579684).
  L-Glutamate 5-semialdehyde <=> L-Glutamyl 5-phosphate. L-Glutamate 5-semialdehyde + Orthophosphate + NADP+ <=> L-Glutamyl 5-phosphate + NADPH + H+ (R03313, EC 1.2.1.41). Catalysed by delta-1-pyrroline-5-carboxylate synthetase: P5CS.
  L-Ornithine <=> Putrescine. L-Ornithine <=> Putrescine + CO2 (R00670, EC 4.1.1.17). Catalysed by ornithine decarboxylase: 103569974, 103575056.
  S-Adenosylmethioninamine + Putrescine <=> Spermidine. S-Adenosylmethioninamine + Putrescine <=> 5'-Methylthioadenosine + Spermidine (R01920, EC 2.5.1.16). Catalysed by spermidine synthase: SpdS (103580399).
  sn-Glycerol 3-phosphate <=> Glycerone phosphate. sn-Glycerol 3-phosphate + NAD+ <=> Glycerone phosphate + NADH + H+ (R00842, EC 1.1.1.8). Catalysed by glycerol-3-phosphate dehydrogenase (NAD+): Gpdh1 (103579476), 103579478.
  sn-Glycerol 3-phosphate <=> Glycerone phosphate. sn-Glycerol 3-phosphate + FAD <=> Glycerone phosphate + FADH2 (R00848, EC 1.1.5.3). Catalysed by glycerol-3-phosphate dehydrogenase: Gpo1 (103576754).
  sn-Glycerol 3-phosphate <=> 1-Acyl-sn-glycerol 3-phosphate. sn-Glycerol 3-phosphate + Acyl-CoA <=> 1-Acyl-sn-glycerol 3-phosphate + CoA (R00851, EC 2.3.1.15). Catalysed by glycerol-3-phosphate O-acyltransferase 1/2: mino (103571839); glycerol-3-phosphate O-acyltransferase 3/4: Gpat4 (103574954).
  D-Ribulose 5-phosphate <=> D-Xylulose 5-phosphate (R01529, EC 5.1.3.1). Catalysed by ribulose-phosphate 3-epimerase: Rpe (103580817).
  4-Hydroxy-3-polyprenylbenzoate <=> 3,4-Dihydroxy-5-polyprenylbenzoate. 4-Hydroxy-3-polyprenylbenzoate + 2 Reduced [2Fe-2S] ferredoxin + Oxygen + 2 H+ <=> 3,4-Dihydroxy-5-polyprenylbenzoate + 2 Oxidized [2Fe-2S] ferredoxin + H2O (R08770, EC 1.14.15.45). Catalysed by 4-hydroxy-3-polyprenylbenzoate 5-hydroxylase / 2-methoxy-6-polyprenylphenol 4-hydroxylase: Coq6 (103575537).
  3,4-Dihydroxy-5-polyprenylbenzoate <=> 3-Methoxy-4-hydroxy-5-polyprenylbenzoate. 3,4-Dihydroxy-5-polyprenylbenzoate + S-Adenosyl-L-methionine <=> 3-Methoxy-4-hydroxy-5-polyprenylbenzoate + S-Adenosyl-L-homocysteine (R08771, EC 2.1.1.114). Catalysed by polyprenyldihydroxybenzoate methyltransferase / 3-demethylubiquinol 3-O-methyltransferase: Coq3 (103570243).
  3-Methoxy-4-hydroxy-5-polyprenylbenzoate <=> 2-Polyprenyl-6-methoxyphenol. 3-Methoxy-4-hydroxy-5-polyprenylbenzoate <=> 2-Polyprenyl-6-methoxyphenol + CO2 (R08772, EC 4.1.1.130). Catalysed by 4-hydroxy-3-methoxy-5-polyprenylbenzoate decarboxylase: 103573404.
  2-Polyprenyl-6-methoxyphenol <=> 2-Polyprenyl-6-methoxy-1,4-benzoquinone. 2-Polyprenyl-6-methoxyphenol + Oxygen <=> 2-Polyprenyl-6-methoxy-1,4-benzoquinone + H2O (R08773, EC 1.14.13.-). Catalysed by 4-hydroxy-3-polyprenylbenzoate 5-hydroxylase / 2-methoxy-6-polyprenylphenol 4-hydroxylase: Coq6.
  2-Polyprenyl-6-methoxy-1,4-benzoquinone <=> 2-Polyprenyl-3-methyl-6-methoxy-1,4-benzoquinone. 2-Polyprenyl-6-methoxy-1,4-benzoquinone + S-Adenosyl-L-methionine <=> 2-Polyprenyl-3-methyl-6-methoxy-1,4-benzoquinone + S-Adenosyl-L-homocysteine (R08774). Catalysed by 2-methoxy-6-polyprenyl-1,4-benzoquinol methylase: Coq5.
  2-Polyprenyl-3-methyl-6-methoxy-1,4-benzoquinone <=> 2-Polyprenyl-3-methyl-5-hydroxy-6-methoxy-1,4-benzoquinone. 2-Polyprenyl-3-methyl-6-methoxy-1,4-benzoquinone + Reduced acceptor + Oxygen <=> 2-Polyprenyl-3-methyl-5-hydroxy-6-methoxy-1,4-benzoquinone + Acceptor + H2O (R08775, EC 1.14.13.-). Catalysed by 3-demethoxyubiquinol 3-hydroxylase: Coq7.
  2-Polyprenyl-3-methyl-5-hydroxy-6-methoxy-1,4-benzoquinone <=> Ubiquinone. 2-Polyprenyl-3-methyl-5-hydroxy-6-methoxy-1,4-benzoquinone + S-Adenosyl-L-methionine <=> Ubiquinone + S-Adenosyl-L-homocysteine (R08781, EC 2.1.1.64). Catalysed by polyprenyldihydroxybenzoate methyltransferase / 3-demethylubiquinol 3-O-methyltransferase: Coq3.
  2-Polyprenyl-3-methyl-6-methoxy-1,4-benzoquinone <=> 2-Polyprenyl-3-methyl-5-hydroxy-6-methoxy-1,4-benzoquinone. 2-Polyprenyl-3-methyl-6-methoxy-1,4-benzoquinone + NADH + Oxygen <=> 2-Polyprenyl-3-methyl-5-hydroxy-6-methoxy-1,4-benzoquinone + NAD+ + H2O (R13408, EC 1.14.13.253). Catalysed by 3-demethoxyubiquinone 3-hydroxylase (NADH): Coq7.
  D-Fructose 6-phosphate <=> D-Fructose 1,6-bisphosphate. ATP + D-Fructose 6-phosphate <=> ADP + D-Fructose 1,6-bisphosphate (R00756, EC 2.7.1.11). Catalysed by 6-phosphofructokinase 1: Pfk (103568326).
  D-Fructose 1,6-bisphosphate <=> Glycerone phosphate + D-Glyceraldehyde 3-phosphate (R01068, EC 4.1.2.13). Catalysed by fructose-bisphosphate aldolase, class I: Ald1 (103574643), 103574675.
  D-Glyceraldehyde 3-phosphate <=> Glycerone phosphate (R01015, EC 5.3.1.1). Catalysed by triosephosphate isomerase (TIM): Tpi (103578104).
  D-Glyceraldehyde 3-phosphate <=> 3-Phospho-D-glyceroyl phosphate. D-Glyceraldehyde 3-phosphate + Orthophosphate + NAD+ <=> 3-Phospho-D-glyceroyl phosphate + NADH + H+ (R01061, EC 1.2.1.12). Catalysed by glyceraldehyde 3-phosphate dehydrogenase (phosphorylating): 103577544, 103577565.
  D-Glyceraldehyde 3-phosphate + D-Fructose 6-phosphate <=> D-Erythrose 4-phosphate + D-Xylulose 5-phosphate. D-Fructose 6-phosphate + D-Glyceraldehyde 3-phosphate <=> D-Erythrose 4-phosphate + D-Xylulose 5-phosphate (R01067, EC 2.2.1.1). Catalysed by transketolase: 103568577.
  D-Glyceraldehyde 3-phosphate + Sedoheptulose 7-phosphate <=> D-Xylulose 5-phosphate + D-Ribose 5-phosphate. Sedoheptulose 7-phosphate + D-Glyceraldehyde 3-phosphate <=> D-Ribose 5-phosphate + D-Xylulose 5-phosphate (R01641, EC 2.2.1.1). Catalysed by transketolase: 103568577.
  D-Ribose 5-phosphate <=> 5-Phospho-alpha-D-ribose 1-diphosphate. ATP + D-Ribose 5-phosphate <=> AMP + 5-Phospho-alpha-D-ribose 1-diphosphate (R01049, EC 2.7.6.1). Catalysed by ribose-phosphate pyrophosphokinase: Prps (103572767).
  D-Ribose 5-phosphate <=> D-Ribulose 5-phosphate (R01056, EC 5.3.1.6). Catalysed by ribose 5-phosphate isomerase A: Rpi (103574961).
  D-Glyceraldehyde 3-phosphate + Sedoheptulose 7-phosphate <=> D-Erythrose 4-phosphate + D-Fructose 6-phosphate. Sedoheptulose 7-phosphate + D-Glyceraldehyde 3-phosphate <=> D-Erythrose 4-phosphate + D-Fructose 6-phosphate (R08575, EC 2.2.1.2). Catalysed by transaldolase: Taldo (103570495).
  D-Fructose 6-phosphate <=> D-Fructose 1,6-bisphosphate. D-Fructose 1,6-bisphosphate + H2O <=> D-Fructose 6-phosphate + Orthophosphate (R00762, EC 3.1.3.11). Catalysed by fructose-1,6-bisphosphatase I: fbp (103571595).
  2-Oxoadipate <=> Glutaryl-CoA. 2-Oxoadipate + CoA + NAD+ <=> Glutaryl-CoA + CO2 + NADH + H+ (R01933, EC 1.2.1.-). Catalysed by dihydrolipoyl dehydrogenase: 103578308; 2-oxoglutarate dehydrogenase E2 component (dihydrolipoamide succinyltransferase): 103573286; 2-oxoadipate dehydrogenase E1 component: 103574888.
  Glutaryl-CoA <=> Crotonoyl-CoA. Glutaryl-CoA + Electron-transferring flavoprotein <=> Crotonoyl-CoA + Reduced electron-transferring flavoprotein + CO2 (R02488, EC 1.3.8.6). Catalysed by glutaryl-CoA dehydrogenase: 103574463, 103574464.
  L-2-Aminoadipate 6-semialdehyde <=> N6-(L-1,3-Dicarboxypropyl)-L-lysine. N6-(L-1,3-Dicarboxypropyl)-L-lysine + NAD+ + H2O <=> L-Glutamate + L-2-Aminoadipate 6-semialdehyde + NADH + H+ (R02313, EC 1.5.1.9). Catalysed by alpha-aminoadipic semialdehyde synthase: LKRSDH (103579460).
  N6-(L-1,3-Dicarboxypropyl)-L-lysine <=> L-Lysine. N6-(L-1,3-Dicarboxypropyl)-L-lysine + NADP+ + H2O <=> L-Lysine + 2-Oxoglutarate + NADPH + H+ (R00716, EC 1.5.1.8). Catalysed by alpha-aminoadipic semialdehyde synthase: LKRSDH.
  L-2-Aminoadipate <=> L-2-Aminoadipate 6-semialdehyde. L-2-Aminoadipate 6-semialdehyde + NAD+ + H2O <=> L-2-Aminoadipate + NADH + H+ (R03102, EC 1.2.1.31). Catalysed by aldehyde dehydrogenase family 7 member A1: Aldh7A1.
  L-2-Aminoadipate <=> L-2-Aminoadipate 6-semialdehyde. L-2-Aminoadipate 6-semialdehyde + NADP+ + H2O <=> L-2-Aminoadipate + NADPH + H+ (R03103, EC 1.2.1.31). Catalysed by aldehyde dehydrogenase family 7 member A1: Aldh7A1.
  S-Adenosyl-L-methionine <=> S-Adenosylmethioninamine. S-Adenosyl-L-methionine + H+ <=> S-Adenosylmethioninamine + CO2 (R00178, EC 4.1.1.50). Catalysed by S-adenosylmethionine decarboxylase: SamDC (103575415).
  L-Arginine <=> Urea + L-Ornithine. L-Arginine + H2O <=> L-Ornithine + Urea (R00551, EC 3.5.3.1). Catalysed by arginase: arg (103569299).
  L-Arginine <=> L-Citrulline. 2 L-Arginine + 4 Oxygen + 3 NADPH + 3 H+ <=> 2 Nitric oxide + 2 L-Citrulline + 3 NADP+ + 4 H2O (R00557, EC 1.14.13.39). Catalysed by nitric-oxide synthase, brain: Nos (103570884).
  Isocitrate <=> 2-Oxoglutarate. Isocitrate + NAD+ <=> 2-Oxoglutarate + CO2 + NADH + H+ (R00709, EC 1.1.1.41). Catalysed by isocitrate dehydrogenase (NAD+): Idh3b (103569911), Idh3a (103574966), Idh3g (103577782).
  Isocitrate <=> Oxalosuccinate. Isocitrate + NADP+ <=> Oxalosuccinate + NADPH + H+ (R01899, EC 1.1.1.42). Catalysed by isocitrate dehydrogenase: Idh (103578351).
  Oxalosuccinate <=> 2-Oxoglutarate. Oxalosuccinate <=> 2-Oxoglutarate + CO2 (R00268, EC 1.1.1.42). Catalysed by isocitrate dehydrogenase: Idh.
  (S)-Malate <=> Fumarate. (S)-Malate <=> Fumarate + H2O (R01082, EC 4.2.1.2). Catalysed by fumarate hydratase, class II: 103569295.
  D-Glucose 1-phosphate <=> alpha-D-Glucose 6-phosphate (R00959, EC 5.4.2.2). Catalysed by phosphoglucomutase: Pgm1 (103571805); phosphoglucomutase / phosphopentomutase: Pgm2a (103579869).
  alpha-D-Glucose 6-phosphate <=> beta-D-Glucose 6-phosphate (R02739, EC 5.1.3.15, 5.3.1.9). Catalysed by glucose-6-phosphate 1-epimerase: 103568839; glucose-6-phosphate isomerase: Pgi (103577130).
  beta-D-Glucose 6-phosphate <=> D-Glucono-1,5-lactone 6-phosphate. beta-D-Glucose 6-phosphate + NADP+ <=> D-Glucono-1,5-lactone 6-phosphate + NADPH + H+ (R02736, EC 1.1.1.363, 1.1.1.49). Catalysed by glucose-6-phosphate 1-dehydrogenase: Zw (103576601).
  D-Glucono-1,5-lactone 6-phosphate <=> 6-Phospho-D-gluconate. D-Glucono-1,5-lactone 6-phosphate + H2O <=> 6-Phospho-D-gluconate (R02035, EC 3.1.1.31). Catalysed by 6-phosphogluconolactonase: Pgls (103577319).
  6-Phospho-D-gluconate <=> D-Ribulose 5-phosphate. 6-Phospho-D-gluconate + NADP+ <=> D-Ribulose 5-phosphate + CO2 + NADPH + H+ (R01528, EC 1.1.1.44). Catalysed by 6-phosphogluconate dehydrogenase: Pgd (103571233).
  6-Phospho-D-gluconate <=> D-Ribulose 5-phosphate. 6-Phospho-D-gluconate + NAD+ <=> D-Ribulose 5-phosphate + CO2 + NADH + H+ (R10221, EC 1.1.1.343). Catalysed by 6-phosphogluconate dehydrogenase: Pgd.
  beta-D-Glucose 6-phosphate <=> D-Glucono-1,5-lactone 6-phosphate. beta-D-Glucose 6-phosphate + NAD+ <=> D-Glucono-1,5-lactone 6-phosphate + NADH + H+ (R10907, EC 1.1.1.363). Catalysed by glucose-6-phosphate 1-dehydrogenase: Zw.
  alpha-D-Glucose 6-phosphate <=> beta-D-Fructose 6-phosphate (R02740, EC 5.3.1.9). Catalysed by glucose-6-phosphate isomerase: Pgi.
  alpha-D-Glucose 6-phosphate <=> D-Fructose 6-phosphate (R13199, EC 5.3.1.9). Catalysed by glucose-6-phosphate isomerase: Pgi.
  D-Glucose 1-phosphate <=> D-Glucose 6-phosphate (R08639, EC 5.4.2.2). Catalysed by phosphoglucomutase: Pgm1.
  D-Glucose 6-phosphate <=> D-Glucose. ATP + D-Glucose <=> ADP + D-Glucose 6-phosphate (R00299, EC 2.7.1.1). Catalysed by hexokinase: Hex-A (103569994), 103572513.
  D-Glucose <=> D-Glucono-1,5-lactone. D-Glucose + Quinone <=> D-Glucono-1,5-lactone + Hydroquinone (R00305, EC 1.1.5.9). Catalysed by glucose 1-dehydrogenase (FAD, quinone): 103571767, 103574243, 106694216.
  D-Glucono-1,5-lactone <=> D-Gluconic acid. D-Glucono-1,5-lactone + H2O <=> D-Gluconic acid (R01519, EC 3.1.1.17). Catalysed by gluconolactonase: 103571184, 103571188, 103571189, 103571299.
  D-Glucose 6-phosphate <=> D-Fructose 6-phosphate (R00771, EC 5.3.1.9). Catalysed by glucose-6-phosphate isomerase: Pgi.
  D-Glucose 6-phosphate <=> 1D-myo-Inositol 3-phosphate (R07324, EC 5.5.1.4). Catalysed by myo-inositol-1-phosphate synthase: Inos (103577634).
  1D-myo-Inositol 3-phosphate <=> myo-Inositol. 1D-myo-Inositol 3-phosphate + H2O <=> myo-Inositol + Orthophosphate (R01187, EC 3.1.3.25). Catalysed by myo-inositol-1(or 4)-monophosphatase: 103569408, 103576837, 103576838, 103576839, 103580466.
  myo-Inositol <=> 2,4,6/3,5-Pentahydroxycyclohexanone. myo-Inositol + NAD+ <=> 2,4,6/3,5-Pentahydroxycyclohexanone + NADH + H+ (R01183, EC 1.1.1.18). Catalysed by myo-inositol 2-dehydrogenase / D-chiro-inositol 1-dehydrogenase: 103578422.
  Starch <=> D-Glucose 1-phosphate. Starch + Orthophosphate <=> Amylose + D-Glucose 1-phosphate (R02111, EC 2.4.1.1). Catalysed by glycogen phosphorylase: Glyp (106694245); glycogen debranching enzyme: 103573379.
  Starch <=> Maltose + Dextrin. Starch <=> Dextrin + Maltose (R02112, EC 3.2.1.1). Catalysed by alpha-amylase: 103574370.
  Maltodextrin <=> Maltose. Maltodextrin + H2O <=> Maltose (R11262, EC 3.2.1.1). Catalysed by alpha-amylase: 103574370.
  alpha,alpha-Trehalose <=> D-Glucose. alpha,alpha-Trehalose + H2O <=> 2 D-Glucose (R00010, EC 3.2.1.28). Catalysed by alpha,alpha-trehalase: 103576548, 103577247.
  Succinate <=> Succinyl-CoA. GTP + Succinate + CoA <=> GDP + Orthophosphate + Succinyl-CoA (R00432, EC 6.2.1.4). Catalysed by succinyl-CoA synthetase alpha subunit: Scsalpha1 (103578998); succinyl-CoA synthetase beta subunit: ScsbetaG (103574100), ScsbetaA (103577153).
  Succinate <=> Succinyl-CoA. ITP + Succinate + CoA <=> IDP + Orthophosphate + Succinyl-CoA (R00727, EC 6.2.1.4). Catalysed by succinyl-CoA synthetase alpha subunit: Scsalpha1; succinyl-CoA synthetase beta subunit: ScsbetaG, ScsbetaA.
  Succinate <=> Fumarate. Quinone + Succinate <=> Hydroquinone + Fumarate (R02164, EC 1.3.5.1). Catalysed by succinate dehydrogenase (ubiquinone) flavoprotein subunit: SdhA (103570957), 103571148; succinate dehydrogenase (ubiquinone) iron-sulfur subunit: SdhB (103572180); succinate dehydrogenase (ubiquinone) cytochrome b560 subunit: 103574055; succinate dehydrogenase (ubiquinone) membrane anchor subunit: SdhD (103568983).
  L-Threonine <=> Glycine. L-Threonine <=> Glycine + Acetaldehyde (R00751, EC 4.1.2.48). Catalysed by threonine aldolase: 103568945, 106694001.
  Fe-coproporphyrin III <=> Coproporphyrin III. Fe-coproporphyrin III + 2 H+ <=> Coproporphyrin III + Fe2+ (R11329, EC 4.99.1.9). Catalysed by protoporphyrin/coproporphyrin ferrochelatase: 103572719, FeCH.
  Aminofructose 6-phosphate <=> Iminoerythrose 4-phosphate. Aminofructose 6-phosphate + D-Ribose 5-phosphate <=> Iminoerythrose 4-phosphate + Sedoheptulose 7-phosphate (R06590, EC 2.2.1.1). Catalysed by transketolase: 103568577.
  AMP <=> ADP. ATP + AMP <=> 2 ADP (R00127, EC 2.7.4.3). Catalysed by adenylate kinase: Ak2 (103569350), 103569570, Ak1 (103576116); adenylate kinase: Ak6 (103580738).
  AMP <=> IMP. AMP + H2O <=> IMP + Ammonia (R00181, EC 3.5.4.6). Catalysed by AMP deaminase: AMPdeam (103572417).
  IMP <=> 1-(5'-Phosphoribosyl)-5-formamido-4-imidazolecarboxamide. IMP + H2O <=> 1-(5'-Phosphoribosyl)-5-formamido-4-imidazolecarboxamide (R01127, EC 3.5.4.10). Catalysed by phosphoribosylaminoimidazolecarboxamide formyltransferase / IMP cyclohydrolase: 103570798.
  IMP <=> Xanthosine 5'-phosphate. IMP + NAD+ + H2O <=> Xanthosine 5'-phosphate + NADH + H+ (R01130, EC 1.1.1.205). Catalysed by IMP dehydrogenase: ras (103577125).
  Xanthosine 5'-phosphate <=> Xanthosine. Xanthosine 5'-phosphate + H2O <=> Xanthosine + Orthophosphate (R02719, EC 3.1.3.5). Catalysed by 5'-nucleotidase: Nt5b (103573797); 5'-nucleotidase: 103576945, 103576946, 103576974, 103579883, 103579884, 103580208.
  Xanthosine <=> Xanthine. Xanthosine + Orthophosphate <=> Xanthine + alpha-D-Ribose 1-phosphate (R02297, EC 2.4.2.1). Catalysed by purine-nucleoside phosphorylase: 103569257.
  AMP <=> ADP. Nucleoside triphosphate + AMP <=> NDP + ADP (R00333, EC 2.7.4.10). Catalysed by nucleoside-triphosphate--adenylate kinase: Ak3 (103577439).
  Sulfate <=> Adenylyl sulfate. ATP + Sulfate <=> Diphosphate + Adenylyl sulfate (R00529, EC 2.7.7.4). Catalysed by 3'-phosphoadenosine 5'-phosphosulfate synthase: Papss (103577274).
  L-Asparagine <=> L-Aspartate. ATP + L-Aspartate + L-Glutamine + H2O <=> AMP + Diphosphate + L-Asparagine + L-Glutamate (R00578, EC 6.3.5.4). Catalysed by asparagine synthase (glutamine-hydrolysing): AsnS (103574967).
  N-Acetylornithine <=> L-Ornithine. N-Acetylornithine + H2O <=> Acetate + L-Ornithine (R00669, EC 3.5.1.14). Catalysed by aminoacylase: 103571230.
  (S)-Lactate <=> Pyruvate. (S)-Lactate + NAD+ <=> Pyruvate + NADH + H+ (R00703, EC 1.1.1.27). Catalysed by L-lactate dehydrogenase: 103573122, 103574065, 103574074, 103574081.
  Ethanol <=> Acetaldehyde. Ethanol + NADP+ <=> Acetaldehyde + NADPH + H+ (R00746, EC 1.1.1.2). Catalysed by alcohol dehydrogenase (NADP+): 103576823, 103579013.
  Ethanol <=> Acetaldehyde. Ethanol + NAD+ <=> Acetaldehyde + NADH + H+ (R00754, EC 1.1.1.1). Catalysed by S-(hydroxymethyl)glutathione dehydrogenase / alcohol dehydrogenase: Fdh (103576013).
  5-Phosphoribosylamine <=> 5-Phospho-alpha-D-ribose 1-diphosphate. 5-Phosphoribosylamine + Diphosphate + L-Glutamate <=> L-Glutamine + 5-Phospho-alpha-D-ribose 1-diphosphate + H2O (R01072, EC 2.4.2.14). Catalysed by amidophosphoribosyltransferase: 103569557.
  L-Leucine <=> 4-Methyl-2-oxopentanoate. L-Leucine + 2-Oxoglutarate <=> 4-Methyl-2-oxopentanoate + L-Glutamate (R01090, EC 2.6.1.42). Catalysed by branched-chain amino acid aminotransferase: Bcat.
  Butanoyl-CoA <=> Crotonoyl-CoA. Butanoyl-CoA + FAD <=> FADH2 + Crotonoyl-CoA (R01175, EC 1.3.3.6, 1.3.8.1, 1.3.8.7). Catalysed by acyl-CoA oxidase: 103571631, 103574353, 103574506; butyryl-CoA dehydrogenase: Arc42 (103571272); acyl-CoA dehydrogenase: Mcad (103572763); short-chain 2-methylacyl-CoA dehydrogenase: 103579394.
  alpha-D-Glucose <=> beta-D-Glucose (R01602, EC 5.1.3.3). Catalysed by aldose 1-epimerase: 103571259.
  beta-D-Glucose <=> beta-D-Glucose 6-phosphate. ATP + beta-D-Glucose <=> ADP + beta-D-Glucose 6-phosphate (R01600, EC 2.7.1.1). Catalysed by hexokinase: Hex-A, 103572513.
  beta-D-Glucose <=> beta-D-Glucose 6-phosphate. beta-D-Glucose + ADP <=> beta-D-Glucose 6-phosphate + AMP (R09086, EC 2.7.1.147). Catalysed by ADP-dependent glucokinase: 103576353.
  alpha-D-Glucose <=> alpha-D-Glucose 6-phosphate. ATP + alpha-D-Glucose <=> ADP + alpha-D-Glucose 6-phosphate (R01786, EC 2.7.1.1). Catalysed by hexokinase: Hex-A, 103572513.
  2-Hexaprenyl-3-methyl-5-hydroxy-6-methoxy-1,4-benzoquinone <=> Ubiquinone-6. 2-Hexaprenyl-3-methyl-5-hydroxy-6-methoxy-1,4-benzoquinone + S-Adenosyl-L-methionine <=> Ubiquinone-6 + S-Adenosyl-L-homocysteine (R02175, EC 2.1.1.64). Catalysed by polyprenyldihydroxybenzoate methyltransferase / 3-demethylubiquinol 3-O-methyltransferase: Coq3.
  Bilirubin <=> Bilirubin beta-diglucuronide. 2 UDP-glucuronate + Bilirubin <=> 2 UDP + Bilirubin beta-diglucuronide (R02389, EC 2.4.1.17). Catalysed by glucuronosyltransferase: 103569853, 103570435, 103572035, 103574187, 103575605, 103579667.
  Bilirubin beta-diglucuronide <=> D-Urobilinogen. Bilirubin beta-diglucuronide + 2 H2O + 3 Reduced acceptor <=> D-Urobilinogen + 2 D-Glucuronate + 3 Acceptor (R04979, EC 3.2.1.31). Catalysed by beta-glucuronidase: 103570891.
  Bilirubin <=> Biliverdin. Bilirubin + NAD+ <=> Biliverdin + NADH + H+ (R02391, EC 1.3.1.24). Catalysed by biliverdin reductase / flavin reductase: 103574018, 103575546.
  Bilirubin <=> Biliverdin. Bilirubin + NADP+ <=> Biliverdin + NADPH + H+ (R02393, EC 1.3.1.24). Catalysed by biliverdin reductase / flavin reductase: 103574018, 103575546.
  Long-chain acyl-CoA <=> Long-chain alcohol. Long-chain acyl-CoA + 2 NADPH + 2 H+ <=> Long-chain alcohol + 2 NADP+ + CoA (R10104, EC 1.2.1.84). Catalysed by alcohol-forming fatty acyl-CoA reductase: 103572790, 103572791, 103573234, 103573334, 103573837, FAR1 (103577917), 103577919, 103577921, 103577922, 103580117, 103580547.
  (S)-3-Hydroxybutanoyl-CoA <=> Crotonoyl-CoA. (S)-3-Hydroxybutanoyl-CoA <=> Crotonoyl-CoA + H2O (R03026, EC 4.2.1.17). Catalysed by enoyl-CoA hydratase: Echs1 (103578406); enoyl-CoA hydratase / long-chain 3-hydroxyacyl-CoA dehydrogenase: Mtpalpha (103579736).
  (S)-2-Methylbutanoyl-CoA <=> 2-Methylbut-2-enoyl-CoA. (S)-2-Methylbutanoyl-CoA + Acceptor <=> 2-Methylbut-2-enoyl-CoA + Reduced acceptor (R03172, EC 1.3.8.1, 1.3.8.5, 1.3.8.7). Catalysed by butyryl-CoA dehydrogenase: Arc42; acyl-CoA dehydrogenase: Mcad; short-chain 2-methylacyl-CoA dehydrogenase: 103579394.
  Links (S)-2-Methylbutanoyl-CoA and CoA. (S)-2-Methylbutanoyl-CoA + Enzyme N6-(dihydrolipoyl)lysine <=> CoA + [Dihydrolipoyllysine-residue (2-methylpropanoyl)transferase] S-(2-methylbutanoyl)dihydrolipoyllysine (R03174, EC 2.3.1.168). Catalysed by 2-oxoisovalerate dehydrogenase E2 component (dihydrolipoyl transacylase): Dbct (103569362).
  (2E,6E)-Farnesol <=> 2-trans,6-trans-Farnesal. (2E,6E)-Farnesol + NADP+ <=> 2-trans,6-trans-Farnesal + NADPH + H+ (R03264, EC 1.1.1.216). Catalysed by NADP+-dependent farnesol dehydrogenase: 103569447, 103569449, 103577122.
  5-Phosphoribosylamine <=> 5'-Phosphoribosylglycinamide. ATP + 5-Phosphoribosylamine + Glycine <=> ADP + Orthophosphate + 5'-Phosphoribosylglycinamide (R04144, EC 6.3.4.13). Catalysed by phosphoribosylamine--glycine ligase / phosphoribosylglycinamide formyltransferase / phosphoribosylformylglycinamidine cyclo-ligase: Gart (103568662).
  5'-Phosphoribosylglycinamide <=> 5'-Phosphoribosyl-N-formylglycinamide. 10-Formyltetrahydrofolate + 5'-Phosphoribosylglycinamide <=> Tetrahydrofolate + 5'-Phosphoribosyl-N-formylglycinamide (R04325, EC 2.1.2.2). Catalysed by phosphoribosylamine--glycine ligase / phosphoribosylglycinamide formyltransferase / phosphoribosylformylglycinamidine cyclo-ligase: Gart.
  5'-Phosphoribosyl-N-formylglycinamide <=> 2-(Formamido)-N1-(5'-phosphoribosyl)acetamidine. ATP + 5'-Phosphoribosyl-N-formylglycinamide + L-Glutamine + H2O <=> ADP + Orthophosphate + 2-(Formamido)-N1-(5'-phosphoribosyl)acetamidine + L-Glutamate (R04463, EC 6.3.5.3). Catalysed by phosphoribosylformylglycinamidine synthase: Pfas (103570659).
  2-(Formamido)-N1-(5'-phosphoribosyl)acetamidine <=> Aminoimidazole ribotide. ATP + 2-(Formamido)-N1-(5'-phosphoribosyl)acetamidine <=> ADP + Orthophosphate + Aminoimidazole ribotide (R04208, EC 6.3.3.1). Catalysed by phosphoribosylamine--glycine ligase / phosphoribosylglycinamide formyltransferase / phosphoribosylformylglycinamidine cyclo-ligase: Gart.
  1-(5-Phospho-D-ribosyl)-5-amino-4-imidazolecarboxylate <=> Aminoimidazole ribotide. 1-(5-Phospho-D-ribosyl)-5-amino-4-imidazolecarboxylate <=> Aminoimidazole ribotide + CO2 (R04209, EC 4.1.1.21). Catalysed by phosphoribosylaminoimidazole carboxylase / phosphoribosylaminoimidazole-succinocarboxamide synthase: Paics (103569558).
  1-(5-Phospho-D-ribosyl)-5-amino-4-imidazolecarboxylate <=> 1-(5'-Phosphoribosyl)-5-amino-4-(N-succinocarboxamide)-imidazole. ATP + 1-(5-Phospho-D-ribosyl)-5-amino-4-imidazolecarboxylate + L-Aspartate <=> ADP + Orthophosphate + 1-(5'-Phosphoribosyl)-5-amino-4-(N-succinocarboxamide)-imidazole (R04591, EC 6.3.2.6). Catalysed by phosphoribosylaminoimidazole carboxylase / phosphoribosylaminoimidazole-succinocarboxamide synthase: Paics.
  1-(5'-Phosphoribosyl)-5-amino-4-(N-succinocarboxamide)-imidazole <=> 1-(5'-Phosphoribosyl)-5-amino-4-imidazolecarboxamide. 1-(5'-Phosphoribosyl)-5-amino-4-(N-succinocarboxamide)-imidazole <=> Fumarate + 1-(5'-Phosphoribosyl)-5-amino-4-imidazolecarboxamide (R04559, EC 4.3.2.2). Catalysed by adenylosuccinate lyase: Adsl (103571405).
  1-(5'-Phosphoribosyl)-5-amino-4-imidazolecarboxamide <=> 1-(5'-Phosphoribosyl)-5-formamido-4-imidazolecarboxamide. 10-Formyltetrahydrofolate + 1-(5'-Phosphoribosyl)-5-amino-4-imidazolecarboxamide <=> Tetrahydrofolate + 1-(5'-Phosphoribosyl)-5-formamido-4-imidazolecarboxamide (R04560, EC 2.1.2.3). Catalysed by phosphoribosylaminoimidazolecarboxamide formyltransferase / IMP cyclohydrolase: 103570798.
  (2S,3S)-3-Hydroxy-2-methylbutanoyl-CoA <=> 2-Methylacetoacetyl-CoA. (2S,3S)-3-Hydroxy-2-methylbutanoyl-CoA + NAD+ <=> 2-Methylacetoacetyl-CoA + NADH + H+ (R04203, EC 1.1.1.178, 1.1.1.35). Catalysed by 3-hydroxyacyl-CoA dehydrogenase / 3-hydroxy-2-methylbutyryl-CoA dehydrogenase: 103575367, scu (103575716).
  (2S,3S)-3-Hydroxy-2-methylbutanoyl-CoA <=> 2-Methylbut-2-enoyl-CoA. (2S,3S)-3-Hydroxy-2-methylbutanoyl-CoA <=> 2-Methylbut-2-enoyl-CoA + H2O (R04204, EC 4.2.1.17). Catalysed by enoyl-CoA hydratase: Echs1; enoyl-CoA hydratase / long-chain 3-hydroxyacyl-CoA dehydrogenase: Mtpalpha.
  1,7-Dimethylxanthine <=> 1,7-Dimethyluric acid. 1,7-Dimethylxanthine + Oxygen + H2O <=> 1,7-Dimethyluric acid + Hydrogen peroxide (R07977, EC 1.17.3.2). Catalysed by xanthine dehydrogenase/oxidase: 103568824, ry (103577717).
  alpha-D-Glucose <=> alpha-D-Glucose 6-phosphate. alpha-D-Glucose + ADP <=> alpha-D-Glucose 6-phosphate + AMP (R09085, EC 2.7.1.147). Catalysed by ADP-dependent glucokinase: 103576353.
  Very-long-chain (3R)-3-hydroxyacyl-CoA <=> Very-long-chain 3-oxoacyl-CoA. Very-long-chain (3R)-3-hydroxyacyl-CoA + NADP+ <=> Very-long-chain 3-oxoacyl-CoA + NADPH + H+ (R10826, EC 1.1.1.330). Catalysed by 17beta-estradiol 17-dehydrogenase / very-long-chain 3-oxoacyl-CoA reductase: spidey (103569315).
  Very-long-chain (3R)-3-hydroxyacyl-CoA <=> Very-long-chain trans-2,3-dehydroacyl-CoA. Very-long-chain (3R)-3-hydroxyacyl-CoA <=> Very-long-chain trans-2,3-dehydroacyl-CoA + H2O (R10827, EC 4.2.1.134). Catalysed by very-long-chain (3R)-3-hydroxyacyl-CoA dehydratase: Hacd1 (103577177), Hacd2 (103577877).
  Very-long-chain trans-2,3-dehydroacyl-CoA <=> Very-long-chain acyl-CoA. Very-long-chain acyl-CoA + NADP+ <=> Very-long-chain trans-2,3-dehydroacyl-CoA + NADPH + H+ (R10828, EC 1.3.1.93). Catalysed by very-long-chain enoyl-CoA reductase: Sc2 (103579818).
  UDP-glucose <=> D-Glucose 1-phosphate. UTP + D-Glucose 1-phosphate <=> Diphosphate + UDP-glucose (R00289, EC 2.7.7.9). Catalysed by UTP--glucose-1-phosphate uridylyltransferase: UGP (103578923).
  UDP-glucose <=> Amylose. UDP-glucose + Amylose <=> UDP + Amylose (R00292, EC 2.4.1.11). Catalysed by glycogen synthase: GlyS (103578191).
  D-Fructose <=> D-Fructose 6-phosphate. ATP + D-Fructose <=> ADP + D-Fructose 6-phosphate (R00760, EC 2.7.1.1). Catalysed by hexokinase: Hex-A, 103572513.
  Sucrose <=> D-Fructose. Sucrose + H2O <=> D-Fructose + D-Glucose (R00801, EC 3.2.1.20). Catalysed by alpha-glucosidase: 103580613, 103580621, 103580622; lysosomal alpha-glucosidase: 103577431.
  UDP-glucose <=> alpha,alpha'-Trehalose 6-phosphate. UDP-glucose + alpha-D-Glucose 6-phosphate <=> UDP + alpha,alpha'-Trehalose 6-phosphate (R02737, EC 2.4.1.15). Catalysed by trehalose 6-phosphate synthase/phosphatase: Tps1 (103569135).
  alpha,alpha'-Trehalose 6-phosphate <=> alpha,alpha-Trehalose. alpha,alpha'-Trehalose 6-phosphate + H2O <=> alpha,alpha-Trehalose + Orthophosphate (R02778, EC 3.1.3.12). Catalysed by trehalose 6-phosphate synthase/phosphatase: Tps1.
  (S)-3-Methyl-2-oxopentanoic acid + Enzyme N6-(lipoyl)lysine <=> [Dihydrolipoyllysine-residue (2-methylpropanoyl)transferase] S-(2-methylbutanoyl)dihydrolipoyllysine + CO2 (R04225, EC 1.2.4.4). Catalysed by 2-oxoisovalerate dehydrogenase E1 component subunit alpha: BckdhA (103577874); 2-oxoisovalerate dehydrogenase E1 component subunit beta: BckdhB (103577021).
  Enzyme N6-(dihydrolipoyl)lysine + NAD+ <=> Enzyme N6-(lipoyl)lysine + NADH + H+ (R07618, EC 1.8.1.4). Catalysed by dihydrolipoyl dehydrogenase: 103578308.

Other genes on the map:
  103572944: putative inositol monophosphatase 3 [K15759; EC 3.1.3.7]

This pathway is Biosynthesis of secondary metabolites - Microplitis demolitor.
KEGG pathway mdl01110

Modules complete in this genome:
  C10-C20 isoprenoid biosynthesis, non-plant eukaryotes (M00367)
  C5 isoprenoid biosynthesis, mevalonate pathway (M00095)
  Heme biosynthesis, animals and fungi, glycine => heme (M00868)
